C_beijerinckii_791 (DriesClose/Validation-PaRMMoSaHN): NADH to cytochrome bd oxidase electron transfer I
Organism: an organism or community that the file does not name
13 reactions and 7 genes.

1. quinone reductase (rxn05747_c0), EC 7.1.1.2, 1.6.5.3
   H+ + NADH + Menaquinone 7 → NAD + mql7  (cytosol)
   Genes: HFBJIN_11105

2. NADH:ubiquinone oxidoreductase (rxn06108_c0), EC 7.1.1.2, 1.6.5.3
   H+ + NADH + Q → NAD + QH2  (cytosol)
   Genes: (HFBJIN_12790 and HFBJIN_15510 and HFBJIN_15515 and HFBJIN_15520 and HFBJIN_15540 and HFBJIN_20885) or HFBJIN_11105

3. NADH dehydrogenase (ubiquinone-8 & 3 protons) (periplasm) (rxn08972_c0), EC 7.1.1.2, 1.6.5.3
   5 H+ [cytosol] + NADH [cytosol] + Ubiquinone-8 [cytosol] ⇌ NAD [cytosol] + 4 H+ [extracellular space] + Ubiquinol-8 [cytosol]
   Genes: HFBJIN_11105

4. dihydronicotinamide adenine dinucleotide-coenzyme Q reductase (rxn08975_c0), EC 7.1.1.2, 1.6.5.3
   H+ + NADH + Ubiquinone-8 → NAD + Ubiquinol-8  (cytosol)
   Genes: HFBJIN_11105

5. Complex I dehydrogenase (rxn09523_c0), EC 7.1.1.2, 1.6.5.3
   H+ + NADH + Ubiquinone-6 → NAD + Ubiquinol-6  (cytosol)
   Genes: HFBJIN_11105

6. NADH dehydrogenase (menaquinone-7 & 4 protons) (rxn13727_c0), EC 7.1.1.2, 1.6.5.3
   5 H+ [cytosol] + NADH [cytosol] + Menaquinone 7 [cytosol] → NAD [cytosol] + 4 H+ [extracellular space] + mql7 [cytosol]
   Genes: HFBJIN_11105

7. NADH dehydrogenase (methylmenaquinone-7 & 4 protons) (rxn13729_c0), EC 7.1.1.2, 1.6.5.3
   5 H+ [cytosol] + NADH [cytosol] + methylmenaquinone 7 [cytosol] ⇌ NAD [cytosol] + 4 H+ [extracellular space] + methymenaquinol 7 [cytosol]
   Genes: HFBJIN_11105

8. NADH dehydrogenase (menaquinone-8 & 0 protons) (rxn08971_c0), EC 7.1.1.2, 1.6.5.3
   H+ + NADH + Menaquinone 8 → NAD + Menaquinol 8  (cytosol)
   Genes: HFBJIN_11105

9. NADH dehydrogenase (menaquinone-8 & 3 protons) (periplasm) (rxn08973_c0), EC 7.1.1.2, 1.6.5.3
   NAD [cytosol] + 3 H+ [extracellular space] + Menaquinol 8 [cytosol] → 4 H+ [cytosol] + NADH [cytosol] + Menaquinone 8 [cytosol]
   Genes: HFBJIN_11105

10. NADH dehydrogenase (menaquinone-8 & 2 protons) (rxn10123_c0), EC 7.1.1.2, 1.6.5.3
   3 H+ [cytosol] + NADH [cytosol] + Menaquinone 8 [cytosol] → NAD [cytosol] + 2 H+ [extracellular space] + Menaquinol 8 [cytosol]
   Genes: HFBJIN_11105

11. NADH dehydrogenase (demethylmenaquinone-8 & 3 protons) (periplasm) (rxn08974_c0), EC 7.1.1.2, 1.6.5.3
   NAD [cytosol] + 3 H+ [extracellular space] + 2-Demethylmenaquinol 8 [cytosol] → 4 H+ [cytosol] + NADH [cytosol] + 2-Demethylmenaquinone 8 [cytosol]
   Genes: HFBJIN_11105

12. quinone reductase (rxn08976_c0), EC 7.1.1.2, 1.6.5.3
   H+ + NADH + 2-Demethylmenaquinone 8 → NAD + 2-Demethylmenaquinol 8  (cytosol)
   Genes: HFBJIN_11105

13. NADH dehydrogenase (demethylmenaquinone-8 & 2.8 protons) (rxn10124_c0), EC 7.1.1.2, 1.6.5.3
   3.8 H+ [cytosol] + NADH [cytosol] + 2-Demethylmenaquinone 8 [cytosol] → NAD [cytosol] + 2.8 H+ [extracellular space] + 2-Demethylmenaquinol 8 [cytosol]
   Genes: HFBJIN_11105

Genes: HFBJIN_11105, HFBJIN_12790, HFBJIN_15510, HFBJIN_15515, HFBJIN_15520, HFBJIN_15540, HFBJIN_20885